Phospholipid Biosynthesis CL(16:0/16:0/14:0/17:0cycw7) (SMP0001270, PW001254)

Organism: Escherichia coli
Category: Metabolite Pathway / Metabolic

Steps:
1. Dihydroxyacetone phosphate + Hydrogen Ion + NADPH => NADP + Glycerol 3-phosphate; catalysed by glycerol-3-phosphate dehydrogenase (aerobic) (gpsA); EC 1.1.1.94
2. Acyl carrier protein (acpP) + Glycerol 3-phosphate => Acyl carrier protein (acpP) + LPA(18:1(9Z)/0:0); catalysed by Glycerol-3-phosphate acyltransferase (plsB)
3. LPA(18:1(9Z)/0:0) + Stearoyl-CoA => Coenzyme A + DG(19:1(9Z)/18:1(9Z)/0:0); catalysed by 1-acyl-sn-glycerol-3-phosphate acyltransferase (plsC)
4. Cytidine triphosphate + Hydrogen Ion + DG(19:1(9Z)/18:1(9Z)/0:0) => CDP-DG(19:1(9Z)/18:1(9Z)) + Pyrophosphate; catalysed by Phosphatidate cytidylyltransferase (cdsA)
5. CDP-DG(19:1(9Z)/18:1(9Z)) + Glycerol 3-phosphate => Cytidine monophosphate + Hydrogen Ion + PGP(18:1(9Z)/18:1(9Z)); catalysed by CDP-diacylglycerol--glycerol-3-phosphate 3-phosphatidyltransferase (pgsA)
6. CDP-DG(19:1(9Z)/18:1(9Z)) + L-Serine => Cytidine monophosphate + Hydrogen Ion + PS(19:iso/18:1(9Z)); catalysed by CDP-diacylglycerol--serine O-phosphatidyltransferase (pssA)
7. Acyl carrier protein (acpP) + LPA(18:1(9Z)/0:0) => Acyl carrier protein (acpP) + DG(19:1(9Z)/18:1(9Z)/0:0); catalysed by 1-acyl-sn-glycerol-3-phosphate acyltransferase (plsC)
8. Octadecenoyl-CoA (N-C18:1CoA) + Glycerol 3-phosphate => Coenzyme A + LPA(18:1(9Z)/0:0); catalysed by Glycerol-3-phosphate acyltransferase (plsB)
9. PS(14:0/17:0) + Hydrogen Ion => PE(14:0/17:0cycw7c) + Carbon dioxide; catalysed by Phosphatidylserine decarboxylase proenzyme (psd)
10. Water + PGP(16:0/16:0) => PG(16:0/16:0) + Phosphate; catalysed by phosphatidylglycerophosphatase (pgpB, pgpA)
11. PG(16:0/16:0) + PE(14:0/17:0cycw7c) => Ethanolamine + CL(16:0/16:0/14:0/17:0cycw7c); catalysed by cardiolipin synthase c (clsC)

Linked pathways:
glycolysis and pyruvate dehydrogenase (SMP00807)

Proteins:
1-acyl-sn-glycerol-3-phosphate acyltransferase (plsC, P26647); Glycerol-3-phosphate dehydrogenase [NAD(P)+] (gpsA, P0A6S7); Phosphatidylglycerophosphatase A (pgpA, P18200); CDP-diacylglycerol--serine O-phosphatidyltransferase (pssA, P23830); Acyl carrier protein (acpP, P0A6A8); Glycerol-3-phosphate acyltransferase (plsB, P0A7A7); CDP-diacylglycerol--glycerol-3-phosphate 3-phosphatidyltransferase (pgsA, P0ABF8); cardiolipin synthase c (clsC, P75919); Phosphatidate cytidylyltransferase (cdsA, P0ABG1); Phosphatidylserine decarboxylase proenzyme (psd, P0A8K1); Phosphatidylglycerophosphatase B (pgpB, P0A924)

Metabolites:
CDP-DG(19:1(9Z)/18:1(9Z)); CL(16:0/16:0/14:0/17:0cycw7c); Carbon dioxide; Coenzyme A; Cytidine monophosphate; Cytidine triphosphate; DG(19:1(9Z)/18:1(9Z)/0:0); Dihydroxyacetone phosphate; Ethanolamine; Glycerol 3-phosphate; Hydrogen Ion; L-Serine; LPA(18:1(9Z)/0:0); NADP; NADPH; Octadecenoyl-CoA (N-C18:1CoA); PE(14:0/17:0cycw7c); PG(16:0/16:0); PGP(16:0/16:0); PGP(18:1(9Z)/18:1(9Z)); PS(14:0/17:0); PS(19:iso/18:1(9Z)); Phosphate; Pyrophosphate; Stearoyl-CoA; Water

Description:
Phospholipids are membrane components in E. coli. The major phospholipids of E. coli are phosphatidylethanolamine, phosphatidylglycerol, and cardiolipin. All phospholipids contain sn-glycerol-3-phosphate esterified with fatty acids at the sn-1 and sn-2 positions. The reaction starts from a glycerone phosphate (dihydroxyacetone phosphate) produced in glycolysis. The glycerone phosphate is transformed into an sn-glycerol 3-phosphate (glycerol 3 phosphate) by NADPH-driven glycerol-3-phosphate dehydrogenase. sn-Glycerol 3-phosphate is transformed to a 1-acyl-sn-glycerol 3-phosphate (lysophosphatidic acid). This can be achieved by an sn-glycerol-3-phosphate acyltransferase that interacts either with a long-chain acyl-CoA or with an acyl-[acp]. The 1-acyl-sn-glycerol 3-phosphate is transformed into a 1,2-diacyl-sn-glycerol 3-phosphate (phosphatidic acid) through a 1-acylglycerol-3-phosphate O-acyltransferase. This compound is then converted into a CPD-diacylglycerol through a CTP phosphatidate cytididyltransferase. CPD-diacylglycerol can be transformed either into an L-1-phosphatidylserine or an L-1-phosphatidylglycerol-phosphate through a phosphatidylserine synthase or a phosphatidylglycerophosphate synthase, respectively. The L-1-phosphatidylserine transforms into L-1-phosphatidylethanolamine through a phosphatidylserine decarboxylase. On the other hand, L-1-phosphatidylglycerol-phosphate gets transformed into an L-1-phosphatidyl-glycerol through a phosphatidylglycerophosphatase. These 2 products combine to produce a cardiolipin and an ethanolamine. The L-1 phosphatidyl-glycerol can also interact with cardiolipin synthase resulting in a glycerol and a cardiolipin.

References:
PMID 26443744, PMID 8041620, PMID 9278503, PMID 16738553, PMID 10074094, PMID 6251087, PMID 6997313, PMID 1557036, PMID 2995358, PMID 2002065, PMID 9205837, PMID 3042771, PMID 7610040, PMID 3003065, PMID 8195097, PMID 9097040, PMID 2846511, PMID 8940025